Path2Models BMID000000142810: Vitamin B6 metabolism
Organism: Thermus thermophilus (strain SG0.5JP17-16)
2 reactions and 3 genes.
The model assigns no subsystems; reactions are grouped by the KEGG pathway of their KEGG reaction, so a group may be only a fragment of its pathway. Arrows are two-way because the pipeline did not curate directions.

- H(+) + pyridoxal 5'-phosphate + 3 H2O + L-glutamate + phosphate <=> D-ribulose 5-phosphate(2-) + L-glutamine zwitterion + D-glyceraldehyde 3-phosphate in the intracellular. Pyridoxal 5-phosphate synthase (EC 4.3.3.6), encoded by Ththe16_0717 or Ththe16_0713.
- H2O + 4-(phosphonooxy)-L-threonine <=> 4-hydroxy-L-threonine + phosphate in the intracellular. O-Phospho-4-hydroxy-L-threonine phospho-lyase (adding water) (EC 4.2.3.1), encoded by Ththe16_0491.

Genes: Ththe16_0717, Ththe16_0713, Ththe16_0491